Path2Models BMID000000140288: Phosphonate and phosphinate metabolism
Organism: Mesorhizobium sp. (strain BNC1)
4 reactions and 4 genes.
The model assigns no subsystems; reactions are grouped by the KEGG pathway of their KEGG reaction, so a group may be only a fragment of its pathway. Arrows are two-way because the pipeline did not curate directions.

reaction | equation | compartment | EC | gene rule | PMID
MNXR18463_i: acetyl-CoA:demethylphosphinothricin N-acetyltransferase | H(+) + CoA + N-acetyl demethylphosphinothricin <-> acetyl-CoA(4-) + demethyl-phosphinothricin | intracellular | 2.3.1.- | Meso_3354 | -
MNXR15610_i: R04249 | (2-aminoethyl)phosphonic acid zwitterion <-> 1-hydroxy-2-aminoethylphosphonic acid | intracellular | 1.1.99.- | Meso_3734 | -
MNXR61427_i: RXN0-6733.c | 2 H(+) + diphosphate(3-) + alpha-D-ribose 1-methylphosphonate 5-phosphate <-> alpha-D-ribose 1-methylphosphonate 5-triphosphate + H2O | intracellular | 3.6.1.63 | Meso_3661 | -
R10205_i: alpha-D-Ribose-1,2-cyclic-phosphate-5-phosphate + H2O <=> D-Ribose 1,5-bisphosphate | kegg_C20440 + H2O <-> alpha-D-ribose 1,5-bisphosphate | intracellular | 3.1.4.55 | Meso_1585 | -

Genes: Meso_3354, Meso_3734, Meso_3661, Meso_1585